Valine, leucine and isoleucine degradation in Helicobacter pylori P12
Subsystem of 570508.6 (emmamglass/Bacterial_Pathogens_GENRE_Database), a genome-scale metabolic model of Helicobacter pylori P12. It holds 10 reactions and 3 genes.
The model file names no subsystems; reactions are grouped by the subsystem or pathway that their identifiers have in BiGG, VMH, KEGG or MetaCyc, so a group may be only a fragment of its pathway.
Gene identifiers with a prefix, such as hpp:HPP12_0654, appear to be sequence matches in KEGG and can belong to other species.

reaction | equation | compartment | EC | gene rule | PMID
rxn35544_c: 3-Hydroxy-2-methylpropanoate:NAD+ oxidoreductase | (2R)-3-hydroxy-2-methylpropanoate + NAD <-> (2S)-2-methyl-3-oxopropanoate + NADH + H+ | cytosol | 1.1.1.31, 1.1.1.35 | hpp:HPP12_0654 | -
rxn38055_c: Valine Transaminase | L-Valine + 2-Oxoglutarate <-> L-Glutamate + 3-Methyl-2-oxobutanoate | cytosol | 2.6.1.42, 2.6.1.6 | hpp:HPP12_1446 | -
rxn38053_c: Isoleucine Transaminase | 2-Oxoglutarate + L-Isoleucine <-> L-Glutamate + 3MOP | cytosol | 2.6.1.42 | hpp:HPP12_1446 | -
rxn38054_c: BRANCHED-CHAINAMINOTRANSFERLEU-RXN | 2-Oxoglutarate + L-Leucine <-> L-Glutamate + 4MOP | cytosol | 2.6.1.42, 2.6.1.6, 2.6.1.67 | hpp:HPP12_1446 | -
rxn35554_c: 3-methyl-2-oxobutanoate dehydrogenase, 4-Methyl-2-oxopentanoate transforming | TPP + 4MOP + H+ <-> 3-Methyl-1-hydroxybutyl-TPP + CO2 | cytosol | 1.2.4.4 | vbs:EGM51_15505 | -
rxn07433_c: rxn07433 | Lipoamide + 3-Methyl-1-hydroxybutyl-TPP <-> S-(3-Methylbutanoyl)-dihydrolipoamide-E + TPP + H+ | cytosol | 1.2.4.4 | vbs:EGM51_15505 | -
rxn07435_c: rxn07435 | Lipoamide + 2-Methyl-1-hydroxybutyl-TPP <-> S-(2-Methylbutanoyl)-dihydrolipoamide-E + TPP + H+ | cytosol | 1.2.4.4 | vbs:EGM51_15505 | -
rxn35553_c: 3-methyl-2-oxobutanoate dehydrogenase, 3-Methyl-2-oxopentanoate transforming | 3MOP + TPP + H+ <-> CO2 + 2-Methyl-1-hydroxybutyl-TPP | cytosol | 1.2.4.4 | vbs:EGM51_15505 | -
rxn35551_c: 3-methyl-2-oxobutanoate dehydrogenase, 2-Methyl-1-hydroxypropyl-ThPP transforming | 2-Methyl-1-hydroxypropyl-TPP + Lipoamide <-> TPP + S-(2-Methylpropionyl)-dihydrolipoamide | cytosol | 1.2.4.4 | vbs:EGM51_15505 | -
rxn35549_c: 3-methyl-2-oxobutanoate dehydrogenase | TPP + H+ + 3-Methyl-2-oxobutanoate <-> CO2 + 2-Methyl-1-hydroxypropyl-TPP | cytosol | 1.2.4.4 | vbs:EGM51_15505 | -

Genes: vbs:EGM51_15505, hpp:HPP12_0654, hpp:HPP12_1446